Path2Models BMID000000141589: Phenylalanine metabolism
Organism: Bartonella clarridgeiae (strain CIP 104772 / 73)
6 reactions and 3 genes.
The model assigns no subsystems; reactions are grouped by the KEGG pathway of their KEGG reaction, so a group may be only a fragment of its pathway. Arrows are two-way because the pipeline did not curate directions.

reaction | equation | compartment | EC | gene rule | PMID
MNXR32168_i: L-Phenylalanine:2-oxoglutarate aminotransferase | 2-oxoglutarate + L-phenylalanine ⇌ keto-phenylpyruvate + L-glutamate | intracellular | 2.6.1.1, 2.6.1.24, 2.6.1.42, 2.6.1.5, 2.6.1.57, 2.6.1.58, 2.6.1.60, 2.6.1.7, 2.6.1.9 | BARCL_0344 or MetaCyc_GC2L_355_MONOMER | -
MNXR7121_i: L-phenylalanine:NAD+ oxidoreductase (deaminating) | H2O + NAD(+) + L-phenylalanine ⇌ H(+) + NADH(2-) + NH4(+) + keto-phenylpyruvate | intracellular | 1.4.1.20, 1.4.1.9 | BARCL_0344 | -
MNXR15084_i: Phenylethylalcohol:NAD+ oxidoreductase | H(+) + NADH(2-) + phenylacetaldehyde ⇌ 2-phenylethanol + NAD(+) | intracellular | 1.1.1.1, 1.1.1.90 | MetaCyc_GC2L_872_MONOMER | -
MNXR353_i: acetaldehyde:NAD+ oxidoreductase (CoA-acetylating) | H(+) + NADH(2-) + acetyl-CoA(4-) ⇌ CoA + acetaldehyde + NAD(+) | intracellular | 1.2.1.10 | - | -
MNXR10200_i: L-Phenylalanine:oxygen oxidoreductase (deaminating) | H2O + dioxygen + L-phenylalanine ⇌ NH4(+) + keto-phenylpyruvate + hydrogen peroxide | intracellular | 1.4.3.2 | BARCL_0344 | -
MNXR8072_i: L-phenylalanine:pyruvate aminotransferase | pyruvate + L-phenylalanine ⇌ keto-phenylpyruvate + L-alanine zwitterion | intracellular | 2.6.1.58 | BARCL_0344 | -